filtered-Reactions.tbl (DriesClose/Validation-PaRMMoSaHN): long-chain fatty acid activation
Organism: an organism or community that the file does not name
33 reactions.

- ATP + CoA + Butyrate -> H+ + AMP + PPi + Butyryl-CoA in the cytosol. Butanoate:CoA ligase (AMP-forming) (EC 6.2.1.3), no gene assigned.
- ATP + CoA + Palmitate -> H+ + AMP + PPi + Palmitoyl-CoA in the cytosol. Palmitate:CoA ligase (AMP-forming) (EC 6.2.1.3), no gene assigned.
- ATP + CoA + fa1 -> AMP + PPi + fa1coa in the cytosol. FACOAL140(ISO) (EC 6.2.1.3), no gene assigned.
- ATP + CoA + fa4 -> AMP + PPi + fa4coa in the cytosol. FACOAL150(anteiso) (EC 6.2.1.3), no gene assigned.
- ATP + CoA + fa3 -> AMP + PPi + fa3coa in the cytosol. FACOAL150(ISO) (EC 6.2.1.3), no gene assigned.
- ATP + CoA + fa6 -> AMP + PPi + fa6coa in the cytosol. FACOAL160(ISO) (EC 6.2.1.3), no gene assigned.
- ATP + CoA + fa12 -> AMP + PPi + fa12coa in the cytosol. FACOAL170(anteiso) (EC 6.2.1.3), no gene assigned.
- ATP + CoA + fa11 -> AMP + PPi + fa11coa in the cytosol. FACOAL170(ISO) (EC 6.2.1.3), no gene assigned.
- ATP + CoA + Myristic acid -> H+ + AMP + PPi + Myristoyl-CoA in the cytosol. acyl-coenzyme A ligase (EC 6.2.1.3), no gene assigned.
- ATP [cytosol] + CoA [cytosol] + H+ [extracellular space] + Decanoate [extracellular space] -> 2 H+ [cytosol] + AMP [cytosol] + PPi [cytosol] + Decanoyl-CoA [cytosol]. fatty-acid-CoA ligase (decanoate transport via vectoral Co-A coupling) (EC 6.2.1.3), no gene assigned.
- ATP [cytosol] + CoA [cytosol] + H+ [extracellular space] + ddca [extracellular space] -> 2 H+ [cytosol] + AMP [cytosol] + PPi [cytosol] + Lauroyl-CoA [cytosol]. fatty-acid-CoA ligase (dodecanoate transport via vectoral Co-A coupling) (EC 6.2.1.3), no gene assigned.
- ATP [cytosol] + CoA [cytosol] + H+ [extracellular space] + Myristic acid [extracellular space] -> 2 H+ [cytosol] + AMP [cytosol] + PPi [cytosol] + Myristoyl-CoA [cytosol]. fatty-acid-CoA ligase (tetradecanoate transport via vectoral Co-A coupling) (EC 6.2.1.3), no gene assigned.
- ATP [cytosol] + CoA [cytosol] + H+ [extracellular space] + tetradecenoate [extracellular space] -> H+ [cytosol] + AMP [cytosol] + PPi [cytosol] + Tetradecenoyl-CoA [cytosol]. fatty-acid-CoA ligase (tetradecenoate transport via vectoral Co-A coupling) (EC 6.2.1.3), no gene assigned.
- ATP [cytosol] + CoA [cytosol] + H+ [extracellular space] + Palmitate [extracellular space] -> 2 H+ [cytosol] + AMP [cytosol] + PPi [cytosol] + Palmitoyl-CoA [cytosol]. fatty-acid-CoA ligase (hexadecanoate transport via vectoral Co-A coupling) (EC 6.2.1.3), no gene assigned.
- ATP [cytosol] + CoA [cytosol] + H+ [extracellular space] + hexadecenoate [extracellular space] -> H+ [cytosol] + AMP [cytosol] + PPi [cytosol] + Hexadecenoyl-CoA [cytosol]. fatty-acid-CoA ligase (hexadecenoate transport via vectoral Co-A coupling) (EC 6.2.1.3), no gene assigned.
- ATP [cytosol] + CoA [cytosol] + H+ [extracellular space] + ocdca [extracellular space] -> 2 H+ [cytosol] + AMP [cytosol] + PPi [cytosol] + strcoa [cytosol]. fatty-acid-CoA ligase (octadecanoate transport via vectoral Co-A coupling) (EC 6.2.1.3), no gene assigned.
- ATP [cytosol] + CoA [cytosol] + H+ [extracellular space] + octadecenoate [extracellular space] -> H+ [cytosol] + AMP [cytosol] + PPi [cytosol] + Octadecenoyl-CoA [cytosol]. fatty-acid-CoA ligase (octadecenoate transport via vectoral Co-A coupling) (EC 6.2.1.3), no gene assigned.
- ATP [cytosol] + CoA [cytosol] + H+ [extracellular space] + Hexanoate [extracellular space] -> 2 H+ [cytosol] + AMP [cytosol] + PPi [cytosol] + Hexanoyl-CoA [cytosol]. fatty-acid-CoA ligase (hexanoate transport via vectoral Co-A coupling) (EC 6.2.1.3), no gene assigned.
- ATP [cytosol] + CoA [cytosol] + H+ [extracellular space] + octanoate [extracellular space] -> 2 H+ [cytosol] + AMP [cytosol] + PPi [cytosol] + Octanoyl-CoA [cytosol]. fatty-acid-CoA ligase (octanoate transport via vectoral Co-A coupling) (EC 6.2.1.3), no gene assigned.
- ATP + CoA + octanoate -> H+ + AMP + PPi + Octanoyl-CoA in the cytosol. octanoyl-CoA ligase (EC 6.2.1.3), no gene assigned.
- ATP + CoA + octadecynoate -> AMP + PPi + Octadecynoyl-CoA in the cytosol. fatty-acid--CoA ligase (octadecynoate) (EC 6.2.1.3), no gene assigned.
- ATP + CoA + ocdca -> H+ + AMP + PPi + strcoa in the cytosol. acyl-coenzyme A ligase (EC 6.2.1.3), no gene assigned.
- ATP + CoA + ddca -> H+ + AMP + PPi + Lauroyl-CoA in the cytosol. acyl-coenzyme A ligase (EC 6.2.1.3), no gene assigned.
- ATP + CoA + Decanoate -> H+ + AMP + PPi + Decanoyl-CoA in the cytosol. fatty-acid--CoA ligase (decanoate), peroxisomal (EC 6.2.1.3), no gene assigned.
- ATP + CoA + Fatty acid (Iso-C16:1) <-> H+ + AMP + PPi + Iso-C16:1 CoA in the cytosol. fatty-acid--CoA ligase (Iso-C16:1) (EC 6.2.1.3), no gene assigned.
- ATP + CoA + Fatty acid (Anteiso-C17:1) <-> H+ + AMP + PPi + Anteiso-C17:1 CoA in the cytosol. fatty-acid--CoA ligase (anteiso-C17:1) (EC 6.2.1.3), no gene assigned.
- ATP + CoA + Fatty acid (Iso-C17:1) <-> H+ + AMP + PPi + Iso-C17:1 CoA in the cytosol. fatty-acid--CoA ligase (Iso-C17:1) (EC 6.2.1.3), no gene assigned.
- ATP + CoA + fa1 -> AMP + PPi + Iso-C14:0 CoA in the cytosol. fatty-acid--CoA ligase (Iso-C14:0) (EC 6.2.1.3), no gene assigned.
- ATP + CoA + fa4 -> AMP + PPi + Anteiso-C15:0 CoA in the cytosol. fatty-acid--CoA ligase (anteiso-C15:0) (EC 6.2.1.3), no gene assigned.
- ATP + CoA + fa3 -> AMP + PPi + Iso-C15:0 CoA in the cytosol. fatty-acid--CoA ligase (Iso-C15:0) (EC 6.2.1.3), no gene assigned.
- ATP + CoA + fa6 -> AMP + PPi + Iso-C16:0 CoA in the cytosol. fatty-acid--CoA ligase (Iso-C16:0) (EC 6.2.1.3), no gene assigned.
- ATP + CoA + fa11 -> AMP + PPi + Iso-C17:0 CoA in the cytosol. fatty-acid--CoA ligase (Iso-C17:0) (EC 6.2.1.3), no gene assigned.
- ATP + CoA + Oleate -> H+ + AMP + PPi + cis-octadec-9-enoyl-coa in the cytosol. acyl coa transferase (c18:1(c9)) (EC 6.2.1.3), no gene assigned.